Vitamin B12 metabolism in Streptococcus mutans TCI 85
Subsystem of AGORA2 Streptococcus mutans TCI 85, a genome-scale metabolic model of Streptococcus mutans TCI 85, version 2.01. It holds 12 reactions and 2 genes.

reaction | equation | compartment | EC | gene rule | PMID
Cobinamide adenyltransferase | ATP + Cobinamide + H+ ⇌ Adenosyl cobinamide + triphosphate(5-) | cytosol | 2.5.1.17 | - | -
Adenosyl cobinamide kinase | Adenosyl cobinamide + ATP → Adenosyl cobinamide phosphate + ADP + H+ | cytosol | 2.7.1.156 | - | -
Adenosyl cobinamide phosphate guanyltransferase | Adenosyl cobinamide phosphate + GTP + H+ → Adenosine-GDP-cobinamide + Diphosphate | cytosol | 2.7.1.156 | - | -
Adenosylcobalamin 5-phosphate synthase | Adenosine-GDP-cobinamide + N1-(alpha-D-ribosyl)-5,6-dimethylbenzimidazole → Adenosylcobalamin + GMP + H+ | cytosol | 3.1.3.73 | - | -
precorrin-8X methylmutase | cobalt-precorrin 8 ⇌ Cobyrinate | cytosol | 5.4.1.2 | K5G_RS0104880 or WP_002262263.1 | -
Oxygen Independent coproporphyrinogen-III oxidase | 2 S-Adenosyl-L-methionine + Coproporphyrinogen III → 2 CO2 + 2 5-Deoxyadenosine + 2 L-methionine + Protoporphyrinogen IX | cytosol | 1.3.99.22 | - | -
protoporphyrinogen oxidase (anaerobic) | 3 Fumarate + Protoporphyrinogen IX → Protoporphyrin + 3 Succinate | cytosol | 1.3.3.4 | - | -
precorrin-8X methylmutase | H+ + Precorrin 8 → Hydrogenobyrinate | cytosol | 5.4.1.2 | K5G_RS0104880 or WP_002262263.1 | -
alpha-ribazole 5-phosphate phosphatase | N1-(5-Phospho-alpha-D-ribosyl)-5,6-dimethylbenzimidazole + H2O → phosphate + N1-(alpha-D-ribosyl)-5,6-dimethylbenzimidazole | cytosol | 3.1.3.- | - | -
uroporphyrinogen methyltransferase | 2 S-Adenosyl-L-methionine + Uroporphyrinogen III → 2 S-Adenosyl-L-homocysteine + dihydrosirohydrochlorin + H+ | cytosol | 2.1.1.107 | - | -
sirohydrochlorin dehydrogenase (NAD) | dihydrosirohydrochlorin + NAD+ → H+ + NADH + sirohydrochlorin | cytosol | 1.3.1.76, 2.1.1.107 | - | -
sirohydrochlorin ferrochelatase | Fe2+ + sirohydrochlorin → 3 H+ + Siroheme | cytosol | 2.1.1.107, 1.3.1.76, 4.99.1.4 | - | -

Genes: K5G_RS0104880, WP_002262263.1